L-leucine biosynthesis in an organism or community that the file does not name
Subsystem of B22L (wtscott31/megasphaera-mjr8396c-gem), a genome-scale metabolic model of an organism or community that the file does not name. It holds 11 reactions and 5 genes.

- NAD + D-erythro-3-Methylmalate → CO2 + NADH + 2-Oxobutyrate in the cytosol. (2R,3S)-3-methylmalate:NAD+ oxidoreductase (EC 1.1.1.85), encoded by NZ_CP007443_1_1399.
- 2-Oxoglutarate + L-Leucine ⇌ L-Glutamate + 4MOP in the cytosol. L-Leucine:2-oxoglutarate aminotransferase (EC 2.6.1.42), encoded by NZ_CP007443_1_797.
- 2-Oxoglutarate + L-Valine ⇌ L-Glutamate + 3-Methyl-2-oxobutanoate in the cytosol. L-Valine:2-oxoglutarate aminotransferase (EC 2.6.1.42), encoded by NZ_CP007443_1_797.
- 2-Oxoglutarate + L-Isoleucine ⇌ L-Glutamate + 3MOP in the cytosol. L-Isoleucine:2-oxoglutarate aminotransferase (EC 2.6.1.42), encoded by NZ_CP007443_1_797.
- H2O + Acetyl-CoA + 3-Methyl-2-oxobutanoate → H+ + CoA + 2-Isopropylmalate in the cytosol. acetyl-CoA:3-methyl-2-oxobutanoate C-acetyltransferase (thioester-hydrolysing, carboxymethyl-forming) (EC 2.3.3.13), encoded by NZ_CP007443_1_157.
- 2-Isopropylmalate ⇌ H2O + 2-Isopropylmaleate in the cytosol. 2-Isopropylmalate hydro-lyase (EC 4.2.1.33), encoded by NZ_CP007443_1_188 and NZ_CP007443_1_189.
- 3-Isopropylmalate ⇌ H2O + 2-Isopropylmaleate in the cytosol. 3-Isopropylmalate hydro-lyase (EC 4.2.1.33), encoded by NZ_CP007443_1_188 and NZ_CP007443_1_189.
- 2-Isopropylmalate ⇌ 3-Isopropylmalate in the cytosol. 3-isopropylmalate dehydratase (EC 4.2.1.33), encoded by NZ_CP007443_1_188 and NZ_CP007443_1_189.
- NAD + 3-Isopropylmalate ⇌ H+ + NADH + 2-isopropyl-3-oxosuccinate in the cytosol. 3-Isopropylmalate:NAD+ oxidoreductase (EC 1.1.1.85), encoded by NZ_CP007443_1_1399.
- H+ + 2-isopropyl-3-oxosuccinate → CO2 + 4MOP in the cytosol. 2-Oxo-4-methyl-3-carboxypentanoate decarboxylation (EC 1.1.1.85), no gene assigned.
- NAD + 3-Isopropylmalate → CO2 + NADH + 4MOP in the cytosol. 3-isopropylmalate dehydrogenase (EC 1.1.1.85), encoded by NZ_CP007443_1_1399.

Genes: NZ_CP007443_1_1399, NZ_CP007443_1_797, NZ_CP007443_1_157, NZ_CP007443_1_188, NZ_CP007443_1_189